AGORA2 Enterococcus faecium UAA910: Propanoate metabolism
Organism: Enterococcus faecium UAA910
3 reactions and 3 genes.

reaction | equation | compartment | EC | gene rule | PMID
OBTFL: 2-Oxobutanoate formate lyase | 2-Oxobutanoate + CoA => Formate + Propanoyl-CoA | cytosol | 2.3.1.54 | SMO_RS14630 | -
PTA2: Phosphate acetyltransferase | phosphate + Propanoyl-CoA => CoA + Propanoyl phosphate | cytosol | 2.3.1.8 | SMO_RS10760 | -
PPAKr: Propionate kinase | ADP + Propanoyl phosphate <=> ATP + Propionate | cytosol | 2.7.2.1 | SMO_RS16585 | -

Genes: SMO_RS14630, SMO_RS16585, SMO_RS10760